Propanoate metabolism in an organism or community that the file does not name
Subsystem of allOutput (diCenzo-GC/S_meliloti_pSymA_swapping), a genome-scale metabolic model of an organism or community that the file does not name. It holds 6 reactions and 6 genes.
The model file names no subsystems; reactions are grouped by the subsystem or pathway that their identifiers have in BiGG, VMH, KEGG or MetaCyc, so a group may be only a fragment of its pathway.

1. Glycerone-phosphate phospho-lyase (rxn00748_c0), EC 4.2.3.3
   Glycerone-phosphate → H+ + Phosphate + 2-Oxopropanal  (cytosol)
   Genes: smc02834

2. Propinol adenylate:CoA ligase (AMP-forming) (rxn00675_c0), EC 6.2.1.1, 6.2.1.17
   CoA + Propionyladenylate → Propionyl-CoA + AMP  (cytosol)
   Genes: smc04093 or smc04095 or smc00741

3. Propanoate:CoA ligase (ADP-forming) (rxn00669_c0), EC 6.2.1.13
   ATP + CoA + Propionate ⇌ ADP + Phosphate + Propionyl-CoA  (cytosol)
   Genes: smc04093 or smc04095 or smc00741

4. acetyl-CoA:phosphate acetyltransferase (rxn00670_c0), EC 2.3.1.-, 2.3.1.222, 2.3.1.8
   H+ + Phosphate + Propionyl-CoA ⇌ CoA + Propionyl phosphate  (cytosol)
   Genes: smb21532

5. ATP:acetate phosphotransferase (rxn00985_c0), EC 2.7.2.1, 2.7.2.15
   H+ + ATP + Propionate ⇌ ADP + Propionyl phosphate  (cytosol)
   Genes: smb21184

6. Propanoate:CoA ligase (AMP-forming) (rxn00986_c0), EC 6.2.1.1, 6.2.1.17
   PPi + Propionyladenylate → H+ + ATP + Propionate  (cytosol)
   Genes: smc04093 or smc04095 or smc00741

Genes: smc02834, smc04093, smc04095, smc00741, smb21532, smb21184